# Lysosome - Enterobacter sp. PGRG2
KEGG pathway enj04142
Organism: Enterobacter sp. PGRG2 (Prokaryotes > Bacteria > Enterobacteria > Enterobacter)
Genes are placed on KEGG's reference pathway by orthology. The organism may not use every step.
Class: Cellular Processes > Transport and catabolism

[Genes]
* QRD42_01230: glycoside hydrolase family 2 TIM barrel-domain containing protein [K01192; EC 3.2.1.25]
* QRD42_06390: isoaspartyl peptidase/L-asparaginase [K01444; EC 3.5.1.26]
* QRD42_18855: N(4)-(beta-N-acetylglucosaminyl)-L-asparaginase [K01444; EC 3.5.1.26]
